menaquinol-8 biosynthesis in an organism or community that the file does not name
Subsystem of C_beijerinckii_791 (DriesClose/Validation-PaRMMoSaHN), a genome-scale metabolic model of an organism or community that the file does not name. It holds 3 reactions and 1 gene.

- S-Adenosyl-L-methionine + Demethylphylloquinone => H+ + S-Adenosyl-homocysteine + Vitamin K1 in the cytosol. rxn04674 (EC 2.1.1.163), encoded by HFBJIN_15395.
- S-Adenosyl-L-methionine + 2-Demethylmenaquinol 8 => H+ + S-Adenosyl-homocysteine + Menaquinol 8 in the cytosol. S-adenosylmethione:2-demthylmenaquinole methyltransferase (menaquinone 8) (EC 2.1.1.163), encoded by HFBJIN_15395.
- S-Adenosyl-L-methionine + 2-[(2E,6E,10E,14E,18E)-3,7,11,15,19,23-hexamethyltetracosa-2,6,10,14,18,22-hexaen-1-yl]naphthalene-1,4-diol => H+ + S-Adenosyl-homocysteine + Menaquinol6 in the cytosol. RXN-9220 (EC 2.1.1.163), encoded by HFBJIN_15395.